One subsystem of Lactobacillus taiwanensis strain 609r (Tjmoutinho/Lactobacillus), a genome-scale metabolic model of Lactobacillus taiwanensis: 7 reactions and 4 genes.
The model file names no subsystems; reactions are grouped by the subsystem or pathway that their identifiers have in BiGG, VMH, KEGG or MetaCyc, so a group may be only a fragment of its pathway.

- ATP + L-Lysine + UDP-N-acetylmuramoyl-L-alanyl-D-glutamate <=> ADP + Phosphate + H+ + UDP-N-acetylmuramoyl-L-alanyl-D-glutamyl-L-lysine in the cytosol. UDP-N-acetylmuramoyl-L-alanyl-D-glutamate:L-lysine gamma-ligase (ADP-forming) (EC 6.3.2.7), encoded by 508451_._4_._peg_._25.
- H2O + Bactoprenyl diphosphate => Phosphate + 2 H+ + Undecaprenylphosphate in the cytosol. Undecaprenyl-diphosphate phosphohydrolase (EC 3.6.1.27), no gene assigned.
- Undecaprenylphosphate + UDPMurAc(oyl-L-Ala-D-gamma-Glu-L-Lys-D-Ala-D-Ala) <=> UMP + MurAc(oyl-L-Ala-D-gamma-Glu-L-Lys-D-Ala-D-Ala)-diphospho- undecaprenol in the cytosol. UDPMurAc(oyl-L-Ala-D-gamma-Glu-L-Lys-D-Ala-D-Ala):undecaprenyl-phosphate phospho-N-acetylmuramoyl-pentapeptide-transferase (EC 2.7.8.13), encoded by 508451_._4_._peg_._2114.
- Undecaprenylphosphate + UDP-N-acetylmuramoyl-L-alanyl-D-glutamyl-6-carboxy-L-lysyl-D-alanyl- D-alanine <=> UMP + Undecaprenyl-diphospho-N-acetylmuramoyl-L-alanyl-D-glutamyl-meso-2-6-diaminopimeloyl-D-alanyl-D-alanine in the cytosol. UDP-N-acetylmuramoyl-L-alanyl-gamma-D-glutamyl-meso-2,6-diaminopimeloyl-D-alanyl-D-alanine:undecaprenyl-phosphate phospho-N-acetylmuramoyl-pentapeptide-transferase (EC 2.7.8.13), encoded by 508451_._4_._peg_._2114.
- UDP-N-acetylglucosamine + Undecaprenyl-diphospho-N-acetylmuramoyl-L-alanyl-D-glutamyl-meso-2-6-diaminopimeloyl-D-alanyl-D-alanine <=> UDP + Undecaprenyl-diphospho-N-acetylmuramoyl--N-acetylglucosamine-L-ala-D-glu-meso-2-6-diaminopimeloyl-D-ala-D-ala in the cytosol. UDP-N-acetyl-D-glucosamine:undecaprenyl-diphospho-N-acetylmuramoyl-L-alanyl-gamma-D-glutamyl-meso-2,6-diaminopimeloyl-D-alanyl-D-alanine 4-beta-N-acetylglucosaminlytransferase (EC 2.4.1.227), encoded by 508451_._4_._peg_._2116.
- UDP-N-acetylglucosamine + MurAc(oyl-L-Ala-D-gamma-Glu-L-Lys-D-Ala-D-Ala)-diphospho- undecaprenol <=> UDP + Undecaprenyl-diphospho-N-acetylmuramoyl-(N-acetylglucosamine)-L-alanyl-gamma-D-glutamyl-L-lysyl-D-alanyl-D-alanine in the cytosol. UDP-N-acetyl-D-glucosamine:N-acetyl-alpha-D-muramyl(oyl-L-Ala-gamma-D-Glu-L-Lys-D-Ala-D-Ala)-diphosphoundecaprenol 4-beta-N-acetylglucosaminlytransferase (EC 2.4.1.227), encoded by 508451_._4_._peg_._2116.
- ATP + NH3 + Undecaprenyl-diphospho-N-acetylmuramoyl-(N-acetylglucosamine)-L-alanyl-gamma-D-glutamyl-L-lysyl-D-alanyl-D-alanine => ADP + Phosphate + H+ + Undecaprenyl-diphospho-N-acetylmuramoyl-(N-acetylglucosamine)-L-alanyl-D-isoglutaminyl-L-lysyl-D-alanyl-D-alanine in the cytosol. Undecaprenyl-diphospho-N-acetylmuramoyl-(N-acetylglucosamine)-L-alanyl-gamma-D-glutamyl-L-lysyl-D-alanyl-D-alanine:ammonia ligase (ADP-forming) (EC 6.3.5.-), encoded by 508451_._4_._peg_._31.

Genes: 508451_._4_._peg_._2116, 508451_._4_._peg_._2114, 508451_._4_._peg_._25, 508451_._4_._peg_._31

Subsystem: Peptidoglycan biosynthesis